iNL895 (Fxe/biomodels): genome-scale metabolic model of Yarrowia lipolytica CLIB122
File iNL895.xml in the GitHub repository Fxe/biomodels.

The model has 1998 reactions, 1847 metabolites and 899 genes. Metabolites by compartment: cytoplasm 625, mitochondrion 312, endoplasmic reticulum 208, extracellular 174, boundary 172, lipid particle 95, peroxisome 77, Golgi 50, nucleus 49, cell envelope 47, vacuole 34, vacuolar membrane 3, endoplasmic reticulum membrane 1.
The model file names no subsystems; reactions are grouped by the subsystem or pathway that their identifiers have in BiGG, VMH, KEGG or MetaCyc, so a group may be only a fragment of its pathway.

Subsystems (reactions, genes):
- Reactions with no subsystem: 1293, 631
- Transport: 519, 286
- Exchange and demand reactions: 186, 0

Biomass reaction biomass production: 1.1358 (1->3)-beta-D-glucan + 0.35734 Ala-tRNA(Ala) + 0.051 AMP + 0.13579 Arg-tRNA(Arg) + 0.17152 Asn-tRNA(Asn) + 0.17152 Asp-tRNA(Asp) + 59.276 ATP + 0.05 CMP + 0.04288 Cys-tRNA(Cys) + 0.003587 dAMP + 0.002432 dCMP + 0.002432 dGMP + 0.003587 dTMP + 0.268 Gln-tRNA(Gln) + 0.268 Glu-tRNA(Glu) + Gly-tRNA(Gly) + 0.32518 L-glycine + 0.51852 glycogen + 0.051 GMP + 0.075041 His-tRNA(His) + 0.17152 Ile-tRNA(Ile) + 0.25014 Leu-tRNA(Leu) + lipid + 0.23942 Lys-tRNA(Lys) + 0.82099 mannan + 0.050027 Met-tRNA(Met) + 0.11435 Phe-tRNA(Phe) + 0.12864 Pro-tRNA(Pro) + 0.0009 riboflavin + 0.25371 Ser-tRNA(Ser) + 0.02 sulphate + 0.19653 Thr-tRNA(Thr) + 0.028 Trp-tRNA(Trp) + 0.096481 Tyr-tRNA(Tyr) + 0.067 UMP + 0.25728 Val-tRNA(Val) + (1->6)-beta-D-glucan => 59.276 ADP + biomass + 59.305 phosphate + 0.35734 tRNA(Ala), ic + 0.13579 tRNA(Arg), ic + 0.17152 tRNA(Asn), ic + 0.17152 tRNA(Asp), ic + 0.04288 tRNA(Cys), ic + 0.268 tRNA(Gln), ic + 0.268 tRNA(Glu), ic + tRNA(Gly), ic + 0.075041 tRNA(His), ic + 0.17152 tRNA(Ile), ic + 0.25014 tRNA(Leu), ic + 0.23942 tRNA(Lys), ic + 0.050027 tRNA(Met), ic + 0.11435 tRNA(Phe), ic + 0.12864 tRNA(Pro), ic + 0.25371 tRNA(Ser), ic + 0.19653 tRNA(Thr), ic + 0.028 tRNA(Trp), ic + 0.096481 tRNA(Tyr), ic + 0.25728 tRNA(Val), ic